A KEGG organism pathway
Organism: Fulvia fulva (Eukaryotes > Fungi > Ascomycetes > Dothideomycetes) (part 2 of 2)
Derived from the reference map by orthology, which does not show that the pathway is active here.

## Further reactions
- 2-Oxoglutarate <=> Succinyl-CoA. 2-Oxoglutarate + CoA + NAD+ <=> Succinyl-CoA + CO2 + NADH + H+ (R08549, EC 1.2.1.105). Catalysed by 2-oxoglutarate dehydrogenase E1 component: CLAFUR5_05510; dihydrolipoyl dehydrogenase: CLAFUR5_09149; 2-oxoglutarate dehydrogenase E2 component (dihydrolipoamide succinyltransferase): CLAFUR5_12852.
- L-Glutamate <=> 4-Aminobutanoate. L-Glutamate <=> 4-Aminobutanoate + CO2 (R00261, EC 4.1.1.15). Catalysed by glutamate decarboxylase: CLAFUR5_12951.
- 4-Aminobutanoate <=> Succinate semialdehyde. 4-Aminobutanoate + 2-Oxoglutarate <=> Succinate semialdehyde + L-Glutamate (R01648, EC 2.6.1.19). Catalysed by 4-aminobutyrate aminotransferase / (S)-3-amino-2-methylpropionate transaminase: CLAFUR5_03061.
- L-Glutamate <=> L-Glutamyl-tRNA(Glu). tRNA(Glu) + L-Glutamate + ATP <=> L-Glutamyl-tRNA(Glu) + Diphosphate + AMP (R05578, EC 6.1.1.17). Catalysed by glutamyl-tRNA synthetase: CLAFUR5_03817, CLAFUR5_07615.
- (S)-4-Amino-5-oxopentanoate <=> 5-Aminolevulinate. 5-Aminolevulinate <=> (S)-4-Amino-5-oxopentanoate (R02272, EC 5.4.3.8). Catalysed by glutamate-1-semialdehyde 2,1-aminomutase: CLAFUR5_11251.
- 5-Aminolevulinate <=> Porphobilinogen. 2 5-Aminolevulinate <=> Porphobilinogen + 2 H2O (R00036, EC 4.2.1.24). Catalysed by porphobilinogen synthase: CLAFUR5_13920.
- Porphobilinogen <=> Hydroxymethylbilane. 4 Porphobilinogen + H2O <=> Hydroxymethylbilane + 4 Ammonia (R00084, EC 2.5.1.61). Catalysed by hydroxymethylbilane synthase: CLAFUR5_03203.
- Hydroxymethylbilane <=> Uroporphyrinogen III. Hydroxymethylbilane <=> Uroporphyrinogen III + H2O (R03165, EC 4.2.1.75). Catalysed by uroporphyrinogen-III synthase: CLAFUR5_09137.
- Uroporphyrinogen III <=> Precorrin 2. 2 S-Adenosyl-L-methionine + Uroporphyrinogen III <=> 2 S-Adenosyl-L-homocysteine + Precorrin 2 (R03194, EC 2.1.1.107). Catalysed by uroporphyrin-III C-methyltransferase: CLAFUR5_14397.
- Precorrin 2 <=> Sirohydrochlorin. Precorrin 2 + NAD+ <=> Sirohydrochlorin + NADH + H+ (R03947, EC 1.3.1.76). Catalysed by precorrin-2 dehydrogenase / sirohydrochlorin ferrochelatase: CLAFUR5_02481.
- Isocitrate <=> Glyoxylate. Isocitrate <=> Succinate + Glyoxylate (R00479, EC 4.1.3.1). Catalysed by isocitrate/methylisocitrate lyase: CLAFUR5_00332, CLAFUR5_04397.
- Isocitrate <=> 2-Oxoglutarate. Isocitrate + NAD+ <=> 2-Oxoglutarate + CO2 + NADH + H+ (R00709, EC 1.1.1.41). Catalysed by isocitrate dehydrogenase (NAD+): CLAFUR5_02333, CLAFUR5_12283.
- 3-Phospho-D-glycerate <=> 3-Phosphonooxypyruvate. 3-Phospho-D-glycerate + NAD+ <=> 3-Phosphonooxypyruvate + NADH + H+ (R01513, EC 1.1.1.95). Catalysed by D-3-phosphoglycerate dehydrogenase / 2-oxoglutarate reductase: CLAFUR5_00018, CLAFUR5_07453.
- D-Fructose 6-phosphate <=> D-Erythrose 4-phosphate. D-Fructose 6-phosphate + Orthophosphate <=> Acetyl phosphate + D-Erythrose 4-phosphate + H2O (R00761, EC 4.1.2.22). Catalysed by xylulose-5-phosphate/fructose-6-phosphate phosphoketolase: CLAFUR5_11818.
- D-Ribose 5-phosphate <=> 5-Phospho-alpha-D-ribose 1-diphosphate. ATP + D-Ribose 5-phosphate <=> AMP + 5-Phospho-alpha-D-ribose 1-diphosphate (R01049, EC 2.7.6.1). Catalysed by ribose-phosphate pyrophosphokinase: CLAFUR5_02053, CLAFUR5_03163, CLAFUR5_04480.
- L-Pipecolate <=> (S)-2,3,4,5-Tetrahydropyridine-2-carboxylate. L-Pipecolate + Oxygen <=> (S)-2,3,4,5-Tetrahydropyridine-2-carboxylate + Hydrogen peroxide (R02204, EC 1.5.3.7). Catalysed by sarcosine oxidase / L-pipecolate oxidase: CLAFUR5_00015, CLAFUR5_09275, CLAFUR5_09487, CLAFUR5_10500.
- Hydrogen sulfide + O-Acetyl-L-serine <=> Acetate + L-Cysteine. O-Acetyl-L-serine + Hydrogen sulfide <=> L-Cysteine + Acetate (R00897, EC 2.5.1.47). Catalysed by cysteine synthase: CLAFUR5_07086, CLAFUR5_08507; O-acetylhomoserine/O-acetylserine sulfhydrylase: CLAFUR5_11171, CLAFUR5_13419.
- L-Serine <=> 5,10-Methylenetetrahydromethanopterin. L-Serine + 5,6,7,8-Tetrahydromethanopterin <=> 5,10-Methylenetetrahydromethanopterin + Glycine + H2O (R09099, EC 2.1.2.1). Catalysed by glycine hydroxymethyltransferase: CLAFUR5_09618, CLAFUR5_13036.
- 2-Phospho-D-glycerate <=> 3-Phospho-D-glycerate (R01518, EC 5.4.2.11, 5.4.2.12). Catalysed by 2,3-bisphosphoglycerate-dependent phosphoglycerate mutase: CLAFUR5_12746; 2,3-bisphosphoglycerate-independent phosphoglycerate mutase: CLAFUR5_12869.
- alpha-D-Glucose 6-phosphate <=> beta-D-Fructose 6-phosphate (R02740, EC 5.3.1.9). Catalysed by glucose-6-phosphate isomerase: CLAFUR5_08472.
- Phenylacetic acid <=> 2-Hydroxyphenylacetate. Phenylacetic acid + [Reduced NADPH---hemoprotein reductase] + Oxygen <=> 2-Hydroxyphenylacetate + [Oxidized NADPH---hemoprotein reductase] + H2O (R05487, EC 1.14.14.54). Catalysed by phenylacetate 2-hydroxylase: CLAFUR5_00972, CLAFUR5_01627.
- Homogentisate <=> 4-Maleylacetoacetate. Homogentisate + Oxygen <=> 4-Maleylacetoacetate (R02519, EC 1.13.11.5). Catalysed by homogentisate 1,2-dioxygenase: CLAFUR5_01625, CLAFUR5_06809, CLAFUR5_07308.
- 4-Maleylacetoacetate <=> 4-Fumarylacetoacetate (R03181, EC 5.2.1.2). Catalysed by maleylacetoacetate isomerase: CLAFUR5_12168.
- 3-Fumarylpyruvate <=> Fumarate + Pyruvate. 3-Fumarylpyruvate + H2O <=> Fumarate + Pyruvate (R01085, EC 3.7.1.5). Catalysed by acylpyruvate hydrolase: CLAFUR5_07829.
- Benzoate <=> 4-Hydroxybenzoate. Benzoate + [Reduced NADPH---hemoprotein reductase] + Oxygen <=> 4-Hydroxybenzoate + [Oxidized NADPH---hemoprotein reductase] + H2O (R01295, EC 1.14.14.92). Catalysed by benzoate 4-monooxygenase: CLAFUR5_07071.
- Formate <=> CO2. Formate + NAD+ <=> H+ + CO2 + NADH (R00519, EC 1.17.1.9). Catalysed by formate dehydrogenase: CLAFUR5_02862.
- Formaldehyde <=> S-(Hydroxymethyl)glutathione. Glutathione + Formaldehyde <=> S-(Hydroxymethyl)glutathione (R06982, EC 4.4.1.22). Catalysed by S-(hydroxymethyl)glutathione synthase: CLAFUR5_11225.
- S-(Hydroxymethyl)glutathione <=> S-Formylglutathione. S-(Hydroxymethyl)glutathione + NAD+ <=> S-Formylglutathione + NADH + H+ (R06983, EC 1.1.1.284). Catalysed by S-(hydroxymethyl)glutathione dehydrogenase / alcohol dehydrogenase: CLAFUR5_01044.
- S-Formylglutathione <=> Formate. S-Formylglutathione + H2O <=> Formate + Glutathione (R00527, EC 3.1.2.12). Catalysed by S-formylglutathione hydrolase: CLAFUR5_01177.
- 5-Methyltetrahydrofolate <=> 5,10-Methylenetetrahydrofolate. 5-Methyltetrahydrofolate + NADP+ <=> 5,10-Methylenetetrahydrofolate + NADPH + H+ (R01224, EC 1.5.1.53). Catalysed by methylenetetrahydrofolate reductase (NADPH): CLAFUR5_07224, CLAFUR5_07965.
- D-Gluconic acid <=> 6-Phospho-D-gluconate. ATP + D-Gluconic acid <=> ADP + 6-Phospho-D-gluconate (R01737, EC 2.7.1.12). Catalysed by gluconokinase: CLAFUR5_00861.
- 2-Dehydro-3-deoxy-D-gluconate <=> (4S)-4,6-Dihydroxy-2,5-dioxohexanoate. 2-Dehydro-3-deoxy-D-gluconate + NAD+ <=> (4S)-4,6-Dihydroxy-2,5-dioxohexanoate + NADH + H+ (R01542, EC 1.1.1.127). Catalysed by 2-dehydro-3-deoxy-D-gluconate 5-dehydrogenase: CLAFUR5_00539, CLAFUR5_11315.
- Xanthine <=> Urate. Xanthine + NAD+ + H2O <=> Urate + NADH + H+ (R02103, EC 1.17.1.4). Catalysed by xanthine dehydrogenase/oxidase: CLAFUR5_01414.
- Urate <=> 5-Hydroxyisourate. Urate + Oxygen + H2O <=> 5-Hydroxyisourate + Hydrogen peroxide (R02106, EC 1.7.3.3). Catalysed by urate oxidase: CLAFUR5_09863.
- 5-Hydroxyisourate <=> 5-Hydroxy-2-oxo-4-ureido-2,5-dihydro-1H-imidazole-5-carboxylate. 5-Hydroxyisourate + H2O <=> 5-Hydroxy-2-oxo-4-ureido-2,5-dihydro-1H-imidazole-5-carboxylate (R06601, EC 3.5.2.17). Catalysed by 5-hydroxyisourate hydrolase: CLAFUR5_11811.
- (S)-Allantoin <=> Allantoate. (S)-Allantoin + H2O <=> Allantoate (R02425, EC 3.5.2.5). Catalysed by allantoinase: CLAFUR5_09761.
- Allantoate <=> (S)-Ureidoglycolate + Urea. Allantoate + H2O <=> (S)-Ureidoglycolate + Urea (R02422, EC 3.5.3.4). Catalysed by allantoicase: CLAFUR5_09139.
- Urea <=> Cyanamide. Urea <=> Cyanamide + H2O (R00778, EC 4.2.1.69). Catalysed by cyanamide hydratase: CLAFUR5_12070.
- Urea <=> HCO3- + Ammonia. Urea + 2 H2O <=> HCO3- + 2 Ammonia (R13420, EC 3.5.1.5). Catalysed by urease: CLAFUR5_11694.
- Ammonia <=> L-Glutamine. ATP + L-Glutamate + Ammonia <=> ADP + Orthophosphate + L-Glutamine (R00253, EC 6.3.1.2). Catalysed by glutamine synthetase: CLAFUR5_01225, CLAFUR5_04402.
- 1,3,7-Trimethyluric acid <=> 3,6,8-Trimethylallantoin. 1,3,7-Trimethyluric acid + Oxygen + 2 H2O <=> 3,6,8-Trimethylallantoin + CO2 + Hydrogen peroxide (R07981, EC 1.7.3.3). Catalysed by urate oxidase: CLAFUR5_09863.
- Acrylic acid <=> Acrylamide. Acrylic acid + Ammonia <=> Acrylamide + H2O (R05551, EC 3.5.1.4). Catalysed by amidase: CLAFUR5_00369, CLAFUR5_01443, CLAFUR5_01736, CLAFUR5_02858, CLAFUR5_03198, CLAFUR5_06647, CLAFUR5_06888, CLAFUR5_07066, CLAFUR5_10334.
- 3'-Phosphoadenylyl sulfate <=> Adenylyl sulfate. 3'-Phosphoadenylyl sulfate + H2O <=> Adenylyl sulfate + Orthophosphate (R00508, EC 3.1.3.7). Catalysed by 3'(2'), 5'-bisphosphate nucleotidase: CLAFUR5_00534, CLAFUR5_11302.
- Sulfite <=> Sulfate. Sulfite + Oxygen + H2O <=> Sulfate + Hydrogen peroxide (R00533, EC 1.8.3.1). Catalysed by sulfite oxidase: CLAFUR5_07304, CLAFUR5_13019.
- O-Succinyl-L-homoserine + Hydrogen sulfide <=> L-Homocysteine + Succinate (R01288, EC 2.5.1.48). Catalysed by cystathionine gamma-synthase: CLAFUR5_08308, CLAFUR5_12684.
- Methanol <=> Formaldehyde. Methanol + Oxygen <=> Formaldehyde + Hydrogen peroxide (R00608, EC 1.1.3.13). Catalysed by alcohol oxidase: CLAFUR5_01283, CLAFUR5_06983, CLAFUR5_10605.
- Thiosulfate <=> Sulfite. Thiosulfate + Cyanide ion <=> Sulfite + Thiocyanate (R01931, EC 2.8.1.1). Catalysed by thiosulfate/3-mercaptopyruvate sulfurtransferase: CLAFUR5_02088.
- D-Glucose 1-phosphate <=> UDP-glucose. UTP + D-Glucose 1-phosphate <=> Diphosphate + UDP-glucose (R00289, EC 2.7.7.9). Catalysed by UTP--glucose-1-phosphate uridylyltransferase: CLAFUR5_04008.
- UDP-glucose <=> UDP-glucuronate. UDP-glucose + H2O + 2 NAD+ <=> UDP-glucuronate + 2 NADH + 2 H+ (R00286, EC 1.1.1.22). Catalysed by UDPglucose 6-dehydrogenase: CLAFUR5_11429.
- O-Phospho-L-serine <=> L-Serine. O-Phospho-L-serine + H2O <=> L-Serine + Orthophosphate (R00582, EC 3.1.3.3). Catalysed by phosphoserine phosphatase: CLAFUR5_14494.
- Ethanol <=> Acetaldehyde. Ethanol + NADP+ <=> Acetaldehyde + NADPH + H+ (R00746, EC 1.1.1.2). Catalysed by alcohol dehydrogenase (NADP+): CLAFUR5_00844, CLAFUR5_00845, CLAFUR5_02020, CLAFUR5_03913, CLAFUR5_05589, CLAFUR5_06047, CLAFUR5_06425, CLAFUR5_06692.
- Ethanol <=> Acetaldehyde. Ethanol + NAD+ <=> Acetaldehyde + NADH + H+ (R00754, EC 1.1.1.1). Catalysed by S-(hydroxymethyl)glutathione dehydrogenase / alcohol dehydrogenase: CLAFUR5_01044; alcohol dehydrogenase, propanol-preferring: CLAFUR5_02021, CLAFUR5_02047, CLAFUR5_07883, CLAFUR5_09360, CLAFUR5_10978.
- D-Fructose <=> D-Fructose 1-phosphate. ATP + D-Fructose <=> ADP + D-Fructose 1-phosphate (R00866, EC 2.7.1.3). Catalysed by ketohexokinase: CLAFUR5_04982.
- D-Fructose 1-phosphate <=> Glycerone phosphate. D-Fructose 1-phosphate <=> Glycerone phosphate + D-Glyceraldehyde (R02568, EC 4.1.2.13). Catalysed by fructose-bisphosphate aldolase, class I: CLAFUR5_13979; fructose-bisphosphate aldolase, class II: CLAFUR5_03540, CLAFUR5_05490, CLAFUR5_06597.
- alpha-D-Glucose <=> beta-D-Glucose (R01602, EC 5.1.3.3). Catalysed by aldose 1-epimerase: CLAFUR5_04174, CLAFUR5_11776, CLAFUR5_13192.
- D-Glucono-1,5-lactone <=> D-Gluconic acid. D-Glucono-1,5-lactone + H2O <=> D-Gluconic acid (R01519, EC 3.1.1.17). Catalysed by gluconolactonase: CLAFUR5_09084.
- beta-D-Glucose <=> beta-D-Glucose 6-phosphate. ATP + beta-D-Glucose <=> ADP + beta-D-Glucose 6-phosphate (R01600, EC 2.7.1.1). Catalysed by hexokinase: CLAFUR5_01831, CLAFUR5_09527, CLAFUR5_10360.
- alpha-D-Glucose <=> alpha-D-Glucose 6-phosphate. ATP + alpha-D-Glucose <=> ADP + alpha-D-Glucose 6-phosphate (R01786, EC 2.7.1.1). Catalysed by hexokinase: CLAFUR5_01831, CLAFUR5_09527, CLAFUR5_10360.
- D-Glucose 1-phosphate <=> alpha-D-Glucose 6-phosphate (R00959, EC 5.4.2.2). Catalysed by phosphoglucomutase: CLAFUR5_09685, CLAFUR5_10664.
- myo-Inositol <=> 2,4,6/3,5-Pentahydroxycyclohexanone. myo-Inositol + NAD+ <=> 2,4,6/3,5-Pentahydroxycyclohexanone + NADH + H+ (R01183, EC 1.1.1.18). Catalysed by myo-inositol 2-dehydrogenase / D-chiro-inositol 1-dehydrogenase: CLAFUR5_00538.
- Benzoyl phosphate <=> Benzoate. Benzoyl phosphate + H2O <=> Benzoate + Orthophosphate (R01421, EC 3.6.1.7). Catalysed by acylphosphatase: CLAFUR5_09010.
- Pyridoxine <=> Pyridoxal. Pyridoxine + NADP+ <=> Pyridoxal + NADPH + H+ (R01708, EC 1.1.1.65). Catalysed by pyridoxine 4-dehydrogenase: CLAFUR5_00321.
- Pyridoxamine <=> Pyridoxal. Pyridoxamine + H2O + Oxygen <=> Pyridoxal + Ammonia + Hydrogen peroxide (R01710, EC 1.4.3.5). Catalysed by pyridoxamine 5'-phosphate oxidase: CLAFUR5_04886.
- Pyridoxine <=> Pyridoxal. Pyridoxine + Oxygen <=> Pyridoxal + Hydrogen peroxide (R01711, EC 1.4.3.5). Catalysed by pyridoxamine 5'-phosphate oxidase: CLAFUR5_04886.
- L-Threonine <=> Glycine. L-Threonine <=> Glycine + Acetaldehyde (R00751, EC 4.1.2.48). Catalysed by threonine aldolase: CLAFUR5_00950.
- L-Homoserine <=> L-Aspartate 4-semialdehyde. L-Homoserine + NAD+ <=> L-Aspartate 4-semialdehyde + NADH + H+ (R01773, EC 1.1.1.3). Catalysed by homoserine dehydrogenase: CLAFUR5_10507.
- L-Homoserine <=> L-Aspartate 4-semialdehyde. L-Homoserine + NADP+ <=> L-Aspartate 4-semialdehyde + NADPH + H+ (R01775, EC 1.1.1.3). Catalysed by homoserine dehydrogenase: CLAFUR5_10507.
- L-Homoserine <=> O-Succinyl-L-homoserine. Succinyl-CoA + L-Homoserine <=> CoA + O-Succinyl-L-homoserine (R01777, EC 2.3.1.46). Catalysed by homoserine O-acetyltransferase/O-succinyltransferase: CLAFUR5_06526.
- Pectin <=> Pectate. Pectin + n H2O <=> n Methanol + Pectate (R02362, EC 3.1.1.11). Catalysed by pectinesterase: CLAFUR5_07605.
- Pectate <=> Digalacturonate. Pectate + H2O <=> Digalacturonate + Pectate (R02360, EC 3.2.1.15). Catalysed by polygalacturonase: CLAFUR5_06423, CLAFUR5_07604, CLAFUR5_12153.
- Digalacturonate <=> D-Galacturonate. Digalacturonate + H2O <=> 2 D-Galacturonate (R07413, EC 3.2.1.67). Catalysed by galacturan 1,4-alpha-galacturonidase: CLAFUR5_13372.
- Pectate <=> 4-(4-Deoxy-alpha-D-gluc-4-enuronosyl)-D-galacturonate. Pectate <=> 4-(4-Deoxy-alpha-D-gluc-4-enuronosyl)-D-galacturonate + Pectate (R02361, EC 4.2.2.2). Catalysed by pectate lyase: CLAFUR5_04023, CLAFUR5_05777; pectate lyase: CLAFUR5_01436, CLAFUR5_10732, CLAFUR5_14006.
- L-Rhamnofuranose <=> L-Rhamnono-1,4-lactone. L-Rhamnofuranose + NAD+ <=> L-Rhamnono-1,4-lactone + NADH + H+ (R03942, EC 1.1.1.173). Catalysed by L-rhamnose 1-dehydrogenase: CLAFUR5_12021, CLAFUR5_13485.
- L-Rhamnono-1,4-lactone <=> L-Rhamnonate. L-Rhamnono-1,4-lactone + H2O <=> L-Rhamnonate (R03772, EC 3.1.1.65). Catalysed by L-rhamnono-1,4-lactonase: CLAFUR5_12020.
- L-Rhamnonate <=> 2-Dehydro-3-deoxy-L-rhamnonate. L-Rhamnonate <=> 2-Dehydro-3-deoxy-L-rhamnonate + H2O (R03774, EC 4.2.1.90). Catalysed by L-rhamnonate dehydratase: CLAFUR5_12140.
- 2-Dehydro-3-deoxy-L-rhamnonate <=> (S)-Lactaldehyde. 2-Dehydro-3-deoxy-L-rhamnonate <=> (S)-Lactaldehyde + Pyruvate (R02261, EC 4.1.2.53). Catalysed by 2-keto-3-deoxy-L-rhamnonate aldolase: CLAFUR5_12025.
- epsilon-Caprolactone <=> 6-Hydroxyhexanoic acid. epsilon-Caprolactone + H2O <=> 6-Hydroxyhexanoic acid (R03751, EC 3.1.1.17). Catalysed by gluconolactonase: CLAFUR5_09084.
- 6-Hydroxyhexanoic acid <=> Adipate semialdehyde. 6-Hydroxyhexanoic acid + NADP+ <=> Adipate semialdehyde + NADPH + H+ (R05231, EC 1.1.1.2). Catalysed by alcohol dehydrogenase (NADP+): CLAFUR5_00844, CLAFUR5_00845, CLAFUR5_02020, CLAFUR5_03913, CLAFUR5_05589, CLAFUR5_06047, CLAFUR5_06425, CLAFUR5_06692.
- D-Allose 6-phosphate <=> D-Allulose 6-phosphate (R09030, EC 5.3.1.6). Catalysed by ribose 5-phosphate isomerase B: CLAFUR5_08422.
- 3-Hydroxy-3-(4-methylpent-3-en-1-yl)glutaryl-CoA <=> 7-Methyl-3-oxo-6-octenoyl-CoA. 3-Hydroxy-3-(4-methylpent-3-en-1-yl)glutaryl-CoA <=> 7-Methyl-3-oxo-6-octenoyl-CoA + Acetate (R08090, EC 4.1.3.4). Catalysed by hydroxymethylglutaryl-CoA lyase: CLAFUR5_01466, CLAFUR5_03459, CLAFUR5_06765.
- O-Phospho-L-serine <=> 3-Phosphonooxypyruvate. O-Phospho-L-serine + 2-Oxoglutarate <=> 3-Phosphonooxypyruvate + L-Glutamate (R04173, EC 2.6.1.52). Catalysed by phosphoserine aminotransferase: CLAFUR5_03231.
- Parathion <=> Paraoxon. Parathion + [Reduced NADPH---hemoprotein reductase] + Oxygen <=> Paraoxon + [Oxidized NADPH---hemoprotein reductase] + Sulfur + H2O (R05259, EC 1.14.14.1). Catalysed by cytochrome P450 / NADPH-cytochrome P450 reductase: CLAFUR5_01525, CLAFUR5_11806.
- Chloroacetaldehyde <=> Chloroacetic acid. Chloroacetaldehyde + NAD+ + H2O <=> Chloroacetic acid + NADH + H+ (R05286, EC 1.2.1.3). Catalysed by aldehyde dehydrogenase (NAD+): CLAFUR5_00560, CLAFUR5_07030, CLAFUR5_09829, CLAFUR5_09988, CLAFUR5_11421, CLAFUR5_11981.
- trans-3-Chloro-2-propene-1-ol <=> trans-3-Chloroallyl aldehyde. trans-3-Chloro-2-propene-1-ol + NAD+ <=> trans-3-Chloroallyl aldehyde + NADH + H+ (R05233, EC 1.1.1.1). Catalysed by S-(hydroxymethyl)glutathione dehydrogenase / alcohol dehydrogenase: CLAFUR5_01044; alcohol dehydrogenase, propanol-preferring: CLAFUR5_02021, CLAFUR5_02047, CLAFUR5_07883, CLAFUR5_09360, CLAFUR5_10978.
- trans-3-Chloroallyl aldehyde <=> trans-3-Chloroacrylic acid. trans-3-Chloroallyl aldehyde + H2O <=> trans-3-Chloroacrylic acid + 2 H+ (R05237, EC 1.2.1.3). Catalysed by aldehyde dehydrogenase (NAD+): CLAFUR5_00560, CLAFUR5_07030, CLAFUR5_09829, CLAFUR5_09988, CLAFUR5_11421, CLAFUR5_11981.
- cis-3-Chloro-2-propene-1-ol <=> cis-3-Chloroallyl aldehyde. cis-3-Chloro-2-propene-1-ol + NAD+ <=> cis-3-Chloroallyl aldehyde + NADH + H+ (R05234, EC 1.1.1.1). Catalysed by S-(hydroxymethyl)glutathione dehydrogenase / alcohol dehydrogenase: CLAFUR5_01044; alcohol dehydrogenase, propanol-preferring: CLAFUR5_02021, CLAFUR5_02047, CLAFUR5_07883, CLAFUR5_09360, CLAFUR5_10978.
- cis-3-Chloroallyl aldehyde <=> cis-3-Chloroacrylic acid. cis-3-Chloroallyl aldehyde + H2O <=> cis-3-Chloroacrylic acid + 2 H+ (R05238, EC 1.2.1.3). Catalysed by aldehyde dehydrogenase (NAD+): CLAFUR5_00560, CLAFUR5_07030, CLAFUR5_09829, CLAFUR5_09988, CLAFUR5_11421, CLAFUR5_11981.
- 1-Hydroxymethylnaphthalene <=> 1-Naphthaldehyde. 1-Hydroxymethylnaphthalene + NAD+ <=> 1-Naphthaldehyde + NADH + H+ (R06917, EC 1.1.1.1). Catalysed by S-(hydroxymethyl)glutathione dehydrogenase / alcohol dehydrogenase: CLAFUR5_01044; alcohol dehydrogenase, propanol-preferring: CLAFUR5_02021, CLAFUR5_02047, CLAFUR5_07883, CLAFUR5_09360, CLAFUR5_10978.
- (2-Naphthyl)methanol <=> 2-Naphthaldehyde. (2-Naphthyl)methanol + NAD+ <=> 2-Naphthaldehyde + NADH + H+ (R06927, EC 1.1.1.1). Catalysed by S-(hydroxymethyl)glutathione dehydrogenase / alcohol dehydrogenase: CLAFUR5_01044; alcohol dehydrogenase, propanol-preferring: CLAFUR5_02021, CLAFUR5_02047, CLAFUR5_07883, CLAFUR5_09360, CLAFUR5_10978.
- 2-Phenylacetamide <=> Phenylacetic acid. 2-Phenylacetamide + H2O <=> Phenylacetic acid + Ammonia (R02540, EC 3.5.1.4). Catalysed by amidase: CLAFUR5_00369, CLAFUR5_01443, CLAFUR5_01736, CLAFUR5_02858, CLAFUR5_03198, CLAFUR5_06647, CLAFUR5_06888, CLAFUR5_07066, CLAFUR5_10334.
- Phenylacetonitrile <=> Phenylacetic acid. Phenylacetonitrile + 2 H2O <=> Phenylacetic acid + Ammonia (R07855, EC 3.5.5.1). Catalysed by nitrilase: CLAFUR5_03617, CLAFUR5_06463, CLAFUR5_09338.
- Benzonitrile <=> Benzoate. Benzonitrile + 2 H2O <=> Benzoate + Ammonia (R05591, EC 3.5.5.1). Catalysed by nitrilase: CLAFUR5_03617, CLAFUR5_06463, CLAFUR5_09338.
- Benzamide <=> Benzoate. Benzamide + H2O <=> Benzoate + Ammonia (R05590, EC 3.5.1.4). Catalysed by amidase: CLAFUR5_00369, CLAFUR5_01443, CLAFUR5_01736, CLAFUR5_02858, CLAFUR5_03198, CLAFUR5_06647, CLAFUR5_06888, CLAFUR5_07066, CLAFUR5_10334.
- 1D-chiro-Inositol <=> 1-Keto-D-chiro-inositol. 1D-chiro-Inositol + NAD+ <=> 1-Keto-D-chiro-inositol + NADH + H+ (R09951, EC 1.1.1.369). Catalysed by myo-inositol 2-dehydrogenase / D-chiro-inositol 1-dehydrogenase: CLAFUR5_00538.
- L-Rhamnose <=> L-Rhamnono-1,4-lactone. L-Rhamnose + NADP+ <=> L-Rhamnono-1,4-lactone + NADPH + H+ (R10788, EC 1.1.1.377, 1.1.1.378). Catalysed by L-rhamnose 1-dehydrogenase: CLAFUR5_12021, CLAFUR5_13485.
- L-Rhamnose <=> L-Rhamnono-1,4-lactone. L-Rhamnose + NAD+ <=> L-Rhamnono-1,4-lactone + NADH + H+ (R10995, EC 1.1.1.378). Catalysed by L-rhamnose 1-dehydrogenase: CLAFUR5_12021, CLAFUR5_13485.
- Guanidine <=> Carboxyguanidine. ATP + Guanidine + HCO3- <=> ADP + Orthophosphate + Carboxyguanidine (R13626, EC 6.3.4.26). Catalysed by urea/guanidine carboxylase: CLAFUR5_02644.

## Other genes on the map
- CLAFUR5_06921: Isopenicillin N epimerase component 2 [K01796; EC 5.1.99.4]
- CLAFUR5_05823: Carboxyvinyl-carboxyphosphonate phosphorylmutase [K03417; EC 4.1.3.30]

This pathway is Microbial metabolism in diverse environments - Fulvia fulva.
KEGG pathway ffu01120

## Modules complete in this genome
- Formaldehyde assimilation, xylulose monophosphate pathway (M00344)
- Pentose phosphate pathway (Pentose phosphate cycle) (M00004)
- Pentose phosphate pathway, oxidative phase, glucose-6P => ribulose-5P (M00006)
- Pentose phosphate pathway, non-oxidative phase, fructose-6P => ribose-5P (M00007)
- Assimilatory sulfate reduction, sulfate => H2S (M00176)
- Assimilatory nitrate reduction, nitrate => ammonia (M00531)
